Nucleotide metabolism - Pluralibacter gergoviae
KEGG pathway pge01232
Organism: Pluralibacter gergoviae (Prokaryotes > Bacteria > Enterobacteria > Pluralibacter)
Projected from a reference pathway through KEGG orthologs, so not all of it need apply to this organism.
Class: Pathway map

Deoxyribonucleotide biosynthesis, ADP/GDP/CDP/UDP => dATP/dGTP/dCTP/dUTP (module M00053, complete in this genome):
1. ADP => dADP. dADP + Thioredoxin disulfide + H2O <=> Thioredoxin + ADP (R02017, EC 1.17.4.1). Catalysed by ribonucleoside-diphosphate reductase alpha chain: LG71_09950, LG71_12155; ribonucleoside-diphosphate reductase beta chain: LG71_09945, LG71_12150.
2. dADP <=> dATP. ATP + dADP <=> ADP + dATP (R01137, EC 2.7.4.6). Catalysed by nucleoside-diphosphate kinase: LG71_10960.
3. New starting compound: GDP => dGDP. dGDP + Thioredoxin disulfide + H2O <=> GDP + Thioredoxin (R02019, EC 1.17.4.1). Catalysed by ribonucleoside-diphosphate reductase alpha chain: LG71_09950, LG71_12155; ribonucleoside-diphosphate reductase beta chain: LG71_09945, LG71_12150.
4. dGDP <=> dGTP. ATP + dGDP <=> ADP + dGTP (R01857, EC 2.7.4.6). Catalysed by nucleoside-diphosphate kinase: LG71_10960.
5. New starting compound: CDP => dCDP. dCDP + Thioredoxin disulfide + H2O <=> Thioredoxin + CDP (R02024, EC 1.17.4.1). Catalysed by ribonucleoside-diphosphate reductase alpha chain: LG71_09950, LG71_12155; ribonucleoside-diphosphate reductase beta chain: LG71_09945, LG71_12150.
6. dCDP <=> dCTP. ATP + dCDP <=> ADP + dCTP (R02326, EC 2.7.4.6). Catalysed by nucleoside-diphosphate kinase: LG71_10960.
7. New starting compound: UDP <=> dUDP. dUDP + Thioredoxin disulfide + H2O <=> Thioredoxin + UDP (R02018, EC 1.17.4.1). Catalysed by ribonucleoside-diphosphate reductase alpha chain: LG71_09950, LG71_12155; ribonucleoside-diphosphate reductase beta chain: LG71_09945, LG71_12150.
8. dUDP <=> dUTP. ATP + dUDP <=> ADP + dUTP (R02331, EC 2.7.4.6). Catalysed by nucleoside-diphosphate kinase: LG71_10960.

Pyrimidine deoxyribonucleotide biosynthesis, UDP => dTTP (module M00938, complete in this genome):
1. UDP <=> dUDP. Reaction R02018 (LG71_09950, LG71_12155, LG71_09945, LG71_12150), as in step 7 of module M00053.
2. dUDP <=> dUTP. Reaction R02331 (LG71_10960), as in step 8 of module M00053.
3. dUTP => dUMP. dUTP + H2O <=> dUMP + Diphosphate (R02100, EC 3.6.1.23). Catalysed by dUTP diphosphatase: LG71_03385.
4. dUMP => dTMP. dUMP + 5,10-Methylenetetrahydrofolate <=> Dihydrofolate + dTMP (R02101, EC 2.1.1.45). Catalysed by thymidylate synthase: LG71_09175.
5. dTMP => dTDP. ATP + dTMP <=> ADP + dTDP (R02094, EC 2.7.4.9). Catalysed by dTMP kinase: LG71_18900.
6. dTDP <=> dTTP. ATP + dTDP <=> ADP + dTTP (R02093, EC 2.7.4.6). Catalysed by nucleoside-diphosphate kinase: LG71_10960.

Guanine ribonucleotide biosynthesis, IMP => GDP,GTP (module M00050, complete in this genome):
1. IMP => Xanthosine 5'-phosphate. IMP + NAD+ + H2O <=> Xanthosine 5'-phosphate + NADH + H+ (R01130, EC 1.1.1.205). Catalysed by IMP dehydrogenase: LG71_11015.
2. Xanthosine 5'-phosphate => GMP. ATP + Xanthosine 5'-phosphate + Ammonia <=> AMP + Diphosphate + GMP (R01230, EC 6.3.5.2). Catalysed by GMP synthase (glutamine-hydrolysing): guaA (LG71_11020). Alternatively: ATP + Xanthosine 5'-phosphate + L-Glutamine + H2O <=> AMP + Diphosphate + GMP + L-Glutamate (R01231, EC 6.3.5.2). Catalysed by GMP synthase (glutamine-hydrolysing): guaA.
3. GMP <=> GDP. ATP + GMP <=> ADP + GDP (R00332, EC 2.7.4.8). Catalysed by guanylate kinase: gmk (LG71_03625).
4. GDP <=> GTP. ATP + GDP <=> ADP + GTP (R00330, EC 2.7.4.6). Catalysed by nucleoside-diphosphate kinase: LG71_10960.

Pyrimidine ribonucleotide biosynthesis, UMP => UDP/UTP,CDP/CTP (module M00052, complete in this genome):
1. UMP <=> UDP. ATP + UMP <=> ADP + UDP (R00158, EC 2.7.4.22). Catalysed by uridylate kinase: LG71_24220.
2. UDP <=> UTP. ATP + UDP <=> ADP + UTP (R00156, EC 2.7.4.6). Catalysed by nucleoside-diphosphate kinase: LG71_10960.
3. UTP => CTP. ATP + UTP + Ammonia <=> ADP + Orthophosphate + CTP (R00571, EC 6.3.4.2). Catalysed by CTP synthase: pyrG (LG71_09440). Alternatively: ATP + UTP + L-Glutamine + H2O <=> ADP + Orthophosphate + CTP + L-Glutamate (R00573, EC 6.3.4.2). Catalysed by CTP synthase: pyrG.
4. CTP <=> CDP. ATP + CDP <=> ADP + CTP (R00570, EC 2.7.4.6). Catalysed by nucleoside-diphosphate kinase: LG71_10960.

Adenine ribonucleotide degradation, AMP => Urate (module M00958, complete in this genome):
1. AMP => IMP. Reaction R00181. No gene is listed for this step.
2. IMP => Inosine. IMP + H2O <=> Inosine + Orthophosphate (R01126, EC 3.1.3.5, 3.1.3.-). Catalysed by 5'-nucleotidase: LG71_21610; 5'/3'-nucleotidase: LG71_04045, surE (LG71_09525); 5'-nucleotidase / UDP-sugar diphosphatase: ushA (LG71_22835); GMP/IMP 5'-nucleotidase: LG71_02930.
3. From the substrate of step 1: AMP => Adenosine. AMP + H2O <=> Adenosine + Orthophosphate (R00183, EC 3.1.3.5). Catalysed by 5'-nucleotidase: LG71_21610; 5'/3'-nucleotidase: LG71_04045, surE; 5'-nucleotidase / UDP-sugar diphosphatase: ushA.
4. Adenosine => Inosine. Adenosine + H2O <=> Inosine + Ammonia (R01560, EC 3.5.4.4). Catalysed by adenosine deaminase: LG71_15775; purine-nucleoside/S-methyl-5'-thioadenosine phosphorylase / adenosine deaminase: LG71_10590, LG71_15490.
5. Inosine <=> Hypoxanthine. Inosine + Orthophosphate <=> Hypoxanthine + alpha-D-Ribose 1-phosphate (R01863, EC 2.4.2.1). Catalysed by purine-nucleoside phosphorylase: deoD (LG71_25070); purine-nucleoside/S-methyl-5'-thioadenosine phosphorylase / adenosine deaminase: LG71_10590, LG71_15490; purine/pyrimidine-nucleoside phosphorylase: LG71_23445.
6. Hypoxanthine => Xanthine. Hypoxanthine + NAD+ + H2O <=> Xanthine + NADH + H+ (R01768, EC 1.17.1.4). Catalysed by xanthine dehydrogenase small subunit: LG71_16625; xanthine dehydrogenase large subunit: LG71_16630.
7. Xanthine => Urate. Xanthine + NAD+ + H2O <=> Urate + NADH + H+ (R02103, EC 1.17.1.4). Catalysed by xanthine dehydrogenase small subunit: LG71_16625; xanthine dehydrogenase large subunit: LG71_16630.

Adenine ribonucleotide biosynthesis, IMP => ADP,ATP (module M00049, complete in this genome):
1. IMP => N6-(1,2-Dicarboxyethyl)-AMP. GTP + IMP + L-Aspartate <=> GDP + Orthophosphate + N6-(1,2-Dicarboxyethyl)-AMP (R01135, EC 6.3.4.4). Catalysed by adenylosuccinate synthase: LG71_07025.
2. N6-(1,2-Dicarboxyethyl)-AMP => AMP. N6-(1,2-Dicarboxyethyl)-AMP <=> Fumarate + AMP (R01083, EC 4.3.2.2). Catalysed by adenylosuccinate lyase: LG71_18725.
3. AMP <=> ADP. ATP + AMP <=> 2 ADP (R00127, EC 2.7.4.3). Catalysed by adenylate kinase: adk (LG71_22865).
4. ADP <=> ATP. ATP + NDP <=> ADP + Nucleoside triphosphate (R00331, EC 2.7.4.6). Catalysed by nucleoside-diphosphate kinase: LG71_10960.

Guanine ribonucleotide degradation, GMP => Urate (module M00959, complete in this genome):
1. GMP => Guanosine. GMP + H2O <=> Guanosine + Orthophosphate (R01227, EC 3.1.3.5, 3.1.3.-). Catalysed by 5'-nucleotidase: LG71_21610; 5'/3'-nucleotidase: LG71_04045, surE; 5'-nucleotidase / UDP-sugar diphosphatase: ushA; GMP/IMP 5'-nucleotidase: LG71_02930.
2. Guanosine <=> Guanine. Guanosine + Orthophosphate <=> Guanine + alpha-D-Ribose 1-phosphate (R02147, EC 2.4.2.1). Catalysed by purine-nucleoside phosphorylase: deoD; purine-nucleoside/S-methyl-5'-thioadenosine phosphorylase / adenosine deaminase: LG71_10590, LG71_15490; purine/pyrimidine-nucleoside phosphorylase: LG71_23445.
3. Guanine => Xanthine. Guanine + H2O <=> Xanthine + Ammonia (R01676, EC 3.5.4.3). Catalysed by guanine deaminase: LG71_16620.
4. Xanthine => Urate. Reaction R02103 (LG71_16625, LG71_16630), as in step 7 of module M00958.

Further reactions:
- AMP => Adenine. AMP + H2O <=> Adenine + D-Ribose 5-phosphate (R00182, EC 3.2.2.4). Catalysed by AMP nucleosidase: LG71_13330; pyrimidine/purine-5'-nucleotide nucleosidase: LG71_09365.
- Adenine <=> AMP. AMP + Diphosphate <=> Adenine + 5-Phospho-alpha-D-ribose 1-diphosphate (R00190, EC 2.4.2.7). Catalysed by adenine phosphoribosyltransferase: LG71_22915.
- Adenine => Hypoxanthine. Adenine + H2O <=> Hypoxanthine + Ammonia (R01244, EC 3.5.4.2). Catalysed by adenine deaminase: LG71_12755.
- Hypoxanthine => IMP. IMP + Diphosphate <=> Hypoxanthine + 5-Phospho-alpha-D-ribose 1-diphosphate (R01132, EC 2.4.2.8). Catalysed by hypoxanthine phosphoribosyltransferase: LG71_24395.
- GMP => IMP. IMP + Ammonia + NADP+ <=> GMP + NADPH + H+ (R01134, EC 1.7.1.7). Catalysed by GMP reductase: LG71_24565.
- dGTP => Deoxyguanosine. dGTP + H2O <=> Deoxyguanosine + Triphosphate (R01856, EC 3.1.5.1). Catalysed by dGTPase: LG71_14330, dgt (LG71_24260).
- dGMP => Deoxyguanosine. dGMP + H2O <=> Deoxyguanosine + Orthophosphate (R01968, EC 3.1.3.5, 3.1.3.89). Catalysed by 5'-nucleotidase: LG71_21610; 5'/3'-nucleotidase: LG71_04045, surE; 5'-deoxynucleotidase: LG71_11945; 5'-nucleotidase / UDP-sugar diphosphatase: ushA.
- Deoxyguanosine <=> Guanine. Deoxyguanosine + Orthophosphate <=> Guanine + 2-Deoxy-D-ribose 1-phosphate (R01969, EC 2.4.2.1). Catalysed by purine-nucleoside phosphorylase: deoD.
- Guanine => GMP. GMP + Diphosphate <=> Guanine + 5-Phospho-alpha-D-ribose 1-diphosphate (R01229, EC 2.4.2.22, 2.4.2.8). Catalysed by hypoxanthine phosphoribosyltransferase: LG71_24395; xanthine phosphoribosyltransferase: LG71_23850.
- dGMP <=> dGDP. ATP + dGMP <=> ADP + dGDP (R02090, EC 2.7.4.8). Catalysed by guanylate kinase: gmk.
- CMP => Cytosine. CMP + H2O <=> Cytosine + D-Ribose 5-phosphate (R00510, EC 3.2.2.10). Catalysed by pyrimidine/purine-5'-nucleotide nucleosidase: LG71_09365.
- Cytosine => Uracil. Cytosine + H2O <=> Uracil + Ammonia (R00974, EC 3.5.4.1). Catalysed by cytosine/creatinine deaminase: LG71_02835, LG71_15535.
- Uracil => UMP. UMP + Diphosphate <=> Uracil + 5-Phospho-alpha-D-ribose 1-diphosphate (R00966, EC 2.4.2.9). Catalysed by uracil phosphoribosyltransferase: upp (LG71_11095).
- UMP => Uridine. UMP + H2O <=> Uridine + Orthophosphate (R00963, EC 3.1.3.5, 3.1.3.-). Catalysed by 5'-nucleotidase: LG71_21610; 5'/3'-nucleotidase: LG71_04045, surE; pyrimidine 5'-nucleotidase: LG71_25120; 5'-nucleotidase / UDP-sugar diphosphatase: ushA.
- Uridine => UMP. ATP + Uridine <=> ADP + UMP (R00964, EC 2.7.1.48). Catalysed by uridine kinase: LG71_12910.
- UMP => Uracil. UMP + H2O <=> Uracil + D-Ribose 5-phosphate (R12955, EC 3.2.2.10). Catalysed by pyrimidine/purine-5'-nucleotide nucleosidase: LG71_09365.
- Uridine => UMP. GTP + Uridine <=> GDP + UMP (R00968, EC 2.7.1.48). Catalysed by uridine kinase: LG71_12910.
- Uridine => Uracil. Uridine + H2O <=> Uracil + D-Ribose (R01080, EC 3.2.2.3, 3.2.2.8). Catalysed by non-specific riboncleoside hydrolase: LG71_24860.
- Uridine <=> Uracil. Uridine + Orthophosphate <=> Uracil + alpha-D-Ribose 1-phosphate (R01876, EC 2.4.2.2, 2.4.2.3). Catalysed by uridine phosphorylase: LG71_05125, LG71_25335; purine/pyrimidine-nucleoside phosphorylase: LG71_23445.
- CMP => Cytidine. CMP + H2O <=> Cytidine + Orthophosphate (R00511, EC 3.1.3.5, 3.1.3.-). Catalysed by 5'-nucleotidase: LG71_21610; 5'/3'-nucleotidase: LG71_04045, surE; pyrimidine 5'-nucleotidase: LG71_25120; 5'-nucleotidase / UDP-sugar diphosphatase: ushA.
- Cytidine => CMP. ATP + Cytidine <=> ADP + CMP (R00513, EC 2.7.1.48). Catalysed by uridine kinase: LG71_12910.
- CMP <=> CDP. ATP + CMP <=> ADP + CDP (R00512, EC 2.7.4.25). Catalysed by CMP/dCMP kinase: cmk (LG71_19990).
- Cytidine => CMP. GTP + Cytidine <=> GDP + CMP (R00517, EC 2.7.1.48). Catalysed by uridine kinase: LG71_12910.
- Cytidine => Uridine. Cytidine + H2O <=> Uridine + Ammonia (R01878, EC 3.5.4.5). Catalysed by cytidine deaminase: LG71_12520.
- Cytidine => Cytosine. Cytidine + H2O <=> Cytosine + D-Ribose (R02137, EC 3.2.2.8). Catalysed by non-specific riboncleoside hydrolase: LG71_24860.
- Cytidine <=> Cytosine. Cytidine + Orthophosphate <=> Cytosine + alpha-D-Ribose 1-phosphate (R02296, EC 2.4.2.2). Catalysed by purine/pyrimidine-nucleoside phosphorylase: LG71_23445.
- dCTP => dCMP. dCTP + H2O <=> dCMP + Diphosphate (R01668, EC 3.6.1.65). Catalysed by (d)CTP diphosphatase: LG71_18500.
- dUMP => dUDP. ATP + dUMP <=> ADP + dUDP (R02098, EC 2.7.4.9). Catalysed by dTMP kinase: LG71_18900.
- dUMP => Deoxyuridine. dUMP + H2O <=> Deoxyuridine + Orthophosphate (R02102, EC 3.1.3.5, 3.1.3.89, 3.1.3.-). Catalysed by 5'-nucleotidase: LG71_21610; 5'/3'-nucleotidase: LG71_04045, surE; 5'-deoxynucleotidase: LG71_11945; pyrimidine 5'-nucleotidase: LG71_25120; 5'-nucleotidase / UDP-sugar diphosphatase: ushA.
- Deoxyuridine => dUMP. ATP + Deoxyuridine <=> ADP + dUMP (R02099, EC 2.7.1.21). Catalysed by thymidine kinase: LG71_15125.
- dCMP => Deoxycytidine. dCMP + H2O <=> Deoxycytidine + Orthophosphate (R01664, EC 3.1.3.5, 3.1.3.89, 3.1.3.-). Catalysed by 5'-nucleotidase: LG71_21610; 5'/3'-nucleotidase: LG71_04045, surE; 5'-deoxynucleotidase: LG71_11945; pyrimidine 5'-nucleotidase: LG71_25120; 5'-nucleotidase / UDP-sugar diphosphatase: ushA.
- dCMP <=> dCDP. ATP + dCMP <=> ADP + dCDP (R01665, EC 2.7.4.25). Catalysed by CMP/dCMP kinase: cmk.
- Deoxycytidine => Deoxyuridine. Deoxycytidine + H2O <=> Deoxyuridine + Ammonia (R02485, EC 3.5.4.5). Catalysed by cytidine deaminase: LG71_12520.
- dCTP => dUTP. dCTP + H2O <=> dUTP + Ammonia (R02325, EC 3.5.4.13). Catalysed by dCTP deaminase: LG71_12915.
- dTMP => Thymidine. dTMP + H2O <=> Thymidine + Orthophosphate (R01569, EC 3.1.3.5, 3.1.3.89, 3.1.3.-). Catalysed by 5'-nucleotidase: LG71_21610; 5'/3'-nucleotidase: LG71_04045, surE; 5'-deoxynucleotidase: LG71_11945; pyrimidine 5'-nucleotidase: LG71_25120; 5'-nucleotidase / UDP-sugar diphosphatase: ushA.
- Thymidine => dTMP. ATP + Thymidine <=> ADP + dTMP (R01567, EC 2.7.1.21). Catalysed by thymidine kinase: LG71_15125.
- dTMP => Thymine. dTMP + H2O <=> Thymine + 2-Deoxy-D-ribose 1-phosphate (R12956, EC 3.2.2.10). Catalysed by pyrimidine/purine-5'-nucleotide nucleosidase: LG71_09365.
- Thymidine <=> Thymine. Thymidine + Orthophosphate <=> Thymine + 2-Deoxy-D-ribose 1-phosphate (R01570, EC 2.4.2.2, 2.4.2.4). Catalysed by thymidine phosphorylase: LG71_25080; purine/pyrimidine-nucleoside phosphorylase: LG71_23445.
- dTTP => dTMP. dTTP + H2O <=> dTMP + Diphosphate (R11323, EC 3.6.1.9, 3.6.1.-). Catalysed by nucleoside triphosphate diphosphatase: mazG (LG71_09435); nucleoside triphosphate pyrophosphatase: LG71_01380.
- Inosine <=> IMP. ATP + Inosine <=> ADP + IMP (R01131, EC 2.7.1.73). Catalysed by inosine kinase: LG71_22855.
- Adenosine <=> Adenine. Adenosine + Orthophosphate <=> Adenine + alpha-D-Ribose 1-phosphate (R01561, EC 2.4.2.1). Catalysed by purine-nucleoside phosphorylase: deoD; purine-nucleoside/S-methyl-5'-thioadenosine phosphorylase / adenosine deaminase: LG71_10590, LG71_15490; purine/pyrimidine-nucleoside phosphorylase: LG71_23445.
- Xanthine => Xanthosine 5'-phosphate. Xanthosine 5'-phosphate + Diphosphate <=> Xanthine + 5-Phospho-alpha-D-ribose 1-diphosphate (R02142, EC 2.4.2.22, 2.4.2.8). Catalysed by hypoxanthine phosphoribosyltransferase: LG71_24395; xanthine phosphoribosyltransferase: LG71_23850.
- Xanthosine 5'-phosphate => Xanthosine. Xanthosine 5'-phosphate + H2O <=> Xanthosine + Orthophosphate (R02719, EC 3.1.3.5). Catalysed by 5'-nucleotidase: LG71_21610; 5'/3'-nucleotidase: LG71_04045, surE; 5'-nucleotidase / UDP-sugar diphosphatase: ushA.
- Xanthosine <=> Xanthine. Xanthosine + Orthophosphate <=> Xanthine + alpha-D-Ribose 1-phosphate (R02297, EC 2.4.2.1). Catalysed by purine-nucleoside phosphorylase: deoD; purine/pyrimidine-nucleoside phosphorylase: LG71_23445.
- ATP => AMP. ATP + H2O <=> AMP + Diphosphate (R00087, EC 3.6.1.9). Catalysed by nucleoside triphosphate diphosphatase: mazG.
- ATP => dATP. ATP + Formate <=> dATP + CO2 + H2O (R11634, EC 1.1.98.6). Catalysed by ribonucleoside-triphosphate reductase (formate): LG71_00140.
- GTP => GMP. GTP + H2O <=> GMP + Diphosphate (R00426, EC 3.6.1.9). Catalysed by nucleoside triphosphate diphosphatase: mazG.
- GTP => dGTP. GTP + Formate <=> dGTP + CO2 + H2O (R11633, EC 1.1.98.6). Catalysed by ribonucleoside-triphosphate reductase (formate): LG71_00140.
- UTP => UMP. UTP + H2O <=> UMP + Diphosphate (R00662, EC 3.6.1.9, 3.6.1.-). Catalysed by nucleoside triphosphate diphosphatase: mazG; nucleoside triphosphate pyrophosphatase: LG71_01380; UTP pyrophosphatase: LG71_00750.
- UTP => dUTP. UTP + Formate <=> dUTP + CO2 + H2O (R11635, EC 1.1.98.6). Catalysed by ribonucleoside-triphosphate reductase (formate): LG71_00140.
- CTP => CMP. CTP + H2O <=> CMP + Diphosphate (R00515, EC 3.6.1.65, 3.6.1.9, 3.6.1.-). Catalysed by nucleoside triphosphate diphosphatase: mazG; nucleoside triphosphate pyrophosphatase: LG71_01380; (d)CTP diphosphatase: LG71_18500.
- CTP => dCTP. CTP + Formate <=> dCTP + CO2 + H2O (R11636, EC 1.1.98.6). Catalysed by ribonucleoside-triphosphate reductase (formate): LG71_00140.
- Guanosine <=> GMP. ATP + Guanosine <=> ADP + GMP (R01228, EC 2.7.1.73). Catalysed by inosine kinase: LG71_22855.
- XTP => Xanthosine 5'-phosphate. XTP + H2O <=> Xanthosine 5'-phosphate + Diphosphate (R02720, EC 3.6.1.66). Catalysed by XTP/dITP diphosphohydrolase: LG71_08575.
- dIDP <=> dITP. ATP + dIDP <=> ADP + dITP (R03530, EC 2.7.4.6). Catalysed by nucleoside-diphosphate kinase: LG71_10960.
- dITP => 2'-Deoxyinosine 5'-phosphate. dITP + H2O <=> 2'-Deoxyinosine 5'-phosphate + Diphosphate (R03531, EC 3.6.1.66). Catalysed by XTP/dITP diphosphohydrolase: LG71_08575.
- 2'-Deoxyinosine 5'-phosphate => Deoxyinosine. 2'-Deoxyinosine 5'-phosphate + H2O <=> Deoxyinosine + Orthophosphate (R12958, EC 3.1.3.5, 3.1.3.89). Catalysed by 5'-nucleotidase: LG71_21610; 5'/3'-nucleotidase: LG71_04045, surE; 5'-deoxynucleotidase: LG71_11945; 5'-nucleotidase / UDP-sugar diphosphatase: ushA.
- Deoxyinosine <=> Hypoxanthine. Deoxyinosine + Orthophosphate <=> Hypoxanthine + 2-Deoxy-D-ribose 1-phosphate (R02748, EC 2.4.2.1). Catalysed by purine-nucleoside phosphorylase: deoD.
- XTP => XDP. XTP + H2O <=> XDP + Orthophosphate (R12589, EC 3.6.1.73). Catalysed by inosine/xanthosine triphosphatase: yjjX (LG71_25015).
- ITP => IDP. ITP + H2O <=> IDP + Orthophosphate (R00719, EC 3.6.1.73). Catalysed by inosine/xanthosine triphosphatase: yjjX.
- IDP <=> ITP. ATP + IDP <=> ADP + ITP (R00722, EC 2.7.4.6). Catalysed by nucleoside-diphosphate kinase: LG71_10960.
- dAMP <=> dADP. ATP + dAMP <=> ADP + dADP (R01547, EC 2.7.4.3). Catalysed by adenylate kinase: adk.
- dAMP => Deoxyadenosine. dAMP + H2O <=> Deoxyadenosine + Orthophosphate (R02088, EC 3.1.3.5, 3.1.3.89). Catalysed by 5'-nucleotidase: LG71_21610; 5'/3'-nucleotidase: LG71_04045, surE; 5'-deoxynucleotidase: LG71_11945; 5'-nucleotidase / UDP-sugar diphosphatase: ushA.
- Deoxyadenosine => Deoxyinosine. Deoxyadenosine + H2O <=> Deoxyinosine + Ammonia (R02556, EC 3.5.4.4). Catalysed by adenosine deaminase: LG71_15775.
- Deoxyadenosine <=> Adenine. Deoxyadenosine + Orthophosphate <=> Adenine + 2-Deoxy-D-ribose 1-phosphate (R02557, EC 2.4.2.1). Catalysed by purine-nucleoside phosphorylase: deoD.

Modules complete in this genome:
- Adenine ribonucleotide biosynthesis, IMP => ADP,ATP (M00049)
- Guanine ribonucleotide biosynthesis, IMP => GDP,GTP (M00050)
- Pyrimidine ribonucleotide biosynthesis, UMP => UDP/UTP,CDP/CTP (M00052)
- Deoxyribonucleotide biosynthesis, ADP/GDP/CDP/UDP => dATP/dGTP/dCTP/dUTP (M00053)
- Pyrimidine deoxyribonucleotide biosynthesis, UDP => dTTP (M00938)
- Guanine ribonucleotide degradation, GMP => Urate (M00959)
- Adenine ribonucleotide degradation, AMP => Urate (M00958)
